AGORA2 Acinetobacter baumannii OIFC338: Cell wall biosynthesis
Organism: Acinetobacter baumannii OIFC338
34 reactions and 19 genes.

1. Ethanolamine ammonia-lyase, EC 4.3.1.7
   Ethanolamine => Acetaldehyde + Ammonium  (cytosol)
   Genes: ACIN7338_RS19300 or ACIN7338_RS19305

2. glucosamine-1-phosphate N-acetyltransferase, EC 2.3.1.157
   Acetyl-CoA + D-Glucosamine 1-phosphate => N-Acetyl-D-glucosamine 1-phosphate + CoA + H+  (cytosol)
   Genes: 903934.3.2590_5_4.peg

3. glutamine synthetase (uaaAgld), EC 6.3.1.2
   ATP + Ammonium + Undecaprenyl-diphospho-N-acetylmuramoyl-(N-acetylglucosamine)-L-alanyl-D-glutamyl-L-lysyl-D-alanyl-D-alanine => ADP + H+ + phosphate + Undecaprenyl-diphospho-N-acetylmuramoyl-(N-acetylglucosamine)-L-alanyl-D-glutaminyl-L-lysyl-D-alanyl-D-alanine  (cytosol)
   Genes: ACIN7338_RS06000

4. 3-hydroxybutyryl-CoA dehydrogenase, EC 1.1.1.157
   3-hydroxyadipyl-CoA + NAD+ => 2 H+ + NADH + 3-Oxoadipyl-CoA  (cytosol)

5. Hexadecanoyl(palmitoyl)-glycerol-3-phosphate O-acyltransferase
   Glycerol 3-phosphate + fa6coa,Iso-C16:0 CoA Isohexadecanoyl-CoA <=> 1-hexadecanoyl-sn-glycerol 3-phosphate + CoA  (cytosol)
   Genes: ACIN7338_RS06585

6. phosphoglucosamine mutase, EC 5.4.2.10
   D-Glucosamine 1-phosphate <=> D-Glucosamine 6-phosphate  (cytosol)
   Genes: 903934.3.2512_3.peg

7. Polyglycerol-phosphate alpha-glucosyltransferase
   Prenol-45n teichoic acid + 45 UDPglucose <=> 45 H+ + Prenol-45n teichoic acid-glucose substituted + 45 UDP  (cytosol)
   Genes: ACIN7338_RS12675 or ACIN7338_RS16520

8. Stearoyl-glycerol-3-phosphate O-acyltransferase
   Glycerol 3-phosphate + Stearoyl-CoA (n-C18:0CoA) => 1-octadecanoyl-sn-glycerol 3-phosphate + CoA  (cytosol)
   Genes: ACIN7338_RS06585

9. Tetradecanoyl-CoA(myristoyl)-glycerol-3-phosphate O-acyltransferase
   Glycerol 3-phosphate + Tetradecanoyl-CoA (n-C14:0CoA) <=> 1-tetradecanoyl-sn-glycerol 3-phosphate + CoA  (cytosol)
   Genes: ACIN7338_RS06585

10. DTDP-4-Dehydrorhamnose 3, 5-Epimerase, EC 5.1.3.13
   dTDP-4-dehydro-6-deoxy-alpha-D-glucose(2-) => dTDP-4-dehydro-6-deoxy-L-mannose(2-)  (cytosol)

11. Myristoyl-lipoteichoic acid synthesis n=24 linked glucose substituted
   Myristoyllipoteichoic acid (n=24), linked, unsubstituted + 24 UDPglucose <=> 24 H+ + Myristoyllipoteichoic acid (n=24), linked, glucose substituted + 24 UDP  (cytosol)
   Genes: ACIN7338_RS12675 or ACIN7338_RS16520

12. Palmitoyl-lipoteichoic acid synthesis n=24 linked glucose substituted
   Palmitoyllipoteichoic acid (n=24), linked, unsubstituted + 24 UDPglucose <=> 24 H+ + Palmitoyllipoteichoic acid (n=24), linked, glucose substituted + 24 UDP  (cytosol)
   Genes: ACIN7338_RS12675 or ACIN7338_RS16520

13. Stearoyl-lipoteichoic acsd synthesis n=24 linked glucose substituted
   Stearoyllipoteichoic acid (n=24), linked, unsubstituted + 24 UDPglucose <=> 24 H+ + Stearoyllipoteichoic acid (n=24), linked, glucose substituted + 24 UDP  (cytosol)
   Genes: ACIN7338_RS16520 or ACIN7338_RS12675

14. Anteisopentadecanoyl-lipoteichoic acid synthesis n=24 linked glucose substituted
   Anteisopentadecanoyllipoteichoic acid (n=24), linked, unsubstituted + 24 UDPglucose <=> Anteisopentadecanoyllipoteichoic acid (n=24), linked, glucose substituted + 24 H+ + 24 UDP  (cytosol)
   Genes: ACIN7338_RS16520 or ACIN7338_RS12675

15. Anteisoheptadecanoyl-lipoteichoic acid synthesis n=24 linked glucose substituted
   Anteisoheptadecanoyllipoteichoic acid (n=24), linked, unsubstituted + 24 UDPglucose <=> Anteisoheptadecanoyllipoteichoic acid (n=24), linked, glucose substituted + 24 H+ + 24 UDP  (cytosol)
   Genes: ACIN7338_RS12675 or ACIN7338_RS16520

16. Isotetradecanoyl-lipoteichoic acid synthesis n=24 linked glucose substituted
   Isotetradecanoyllipoteichoic acid (n=24), linked, unsubstituted + 24 UDPglucose <=> 24 H+ + Isotetradecanoyllipoteichoic acid (n=24), linked, glucose substituted + 24 UDP  (cytosol)
   Genes: ACIN7338_RS16520 or ACIN7338_RS12675

17. Isopentadecanoyl-lipoteichoic acid synthesis n=24 linked glucose substituted
   Isopentadecanoyllipoteichoic acid (n=24), linked, unsubstituted + 24 UDPglucose <=> 24 H+ + Isopentadecanoyllipoteichoic acid (n=24), linked, glucose substituted + 24 UDP  (cytosol)
   Genes: ACIN7338_RS16520 or ACIN7338_RS12675

18. Isohexadecanoyl-lipoteichoic acid synthesis n=24 linked glucose substituted
   Isohexadecanoyllipoteichoic acid (n=24), linked, unsubstituted + 24 UDPglucose <=> 24 H+ + Isohexadecanoyllipoteichoic acid (n=24), linked, glucose substituted + 24 UDP  (cytosol)
   Genes: ACIN7338_RS16520 or ACIN7338_RS12675

19. Isoheptadecanoyl-lipoteichoic acid synthesis n=24 linked glucose substituted
   Isoheptadecanoyllipoteichoic acid (n=24), linked, unsubstituted + 24 UDPglucose <=> 24 H+ + Isoheptadecanoyllipoteichoic acid (n=24), linked, glucose substituted + 24 UDP  (cytosol)
   Genes: ACIN7338_RS12675 or ACIN7338_RS16520

20. UDP-N-acetylenolpyruvoylglucosamine reductase, EC 1.1.1.158
   H+ + NADPH + UDP-N-acetyl-3-O-(1-carboxyvinyl)-D-glucosamine => NADP+ + UDP-N-acetylmuramate  (cytosol)
   Genes: ACIN7338_RS19025

21. UDP-N-acetylmuramoyl-L-alanine synthetase, EC 6.3.2.8
   L-alanine + ATP + UDP-N-acetylmuramate => ADP + H+ + phosphate + UDP-N-acetylmuramoyl-L-alanine  (cytosol)
   Genes: ACIN7338_RS17640

22. UDP-N-acetylmuramoyl-L-alanyl-D-glutamate synthetase, EC 6.3.2.9
   ATP + D-Glutamate + UDP-N-acetylmuramoyl-L-alanine => ADP + H+ + phosphate + UDP-N-acetylmuramoyl-L-alanyl-D-glutamate  (cytosol)
   Genes: ACIN7338_RS05385

23. UDP-N-acetylmuramoyl-L-alanyl-D-glutamyl-meso-2,6-diaminopimelate synthetase, EC 6.3.2.13
   meso-2,6-Diaminoheptanedioate + ATP + UDP-N-acetylmuramoyl-L-alanyl-D-glutamate => ADP + H+ + phosphate + UDP-N-acetylmuramoyl-L-alanyl-D-gamma-glutamyl-meso-2,6-diaminopimelate  (cytosol)
   Genes: ACIN7338_RS16975

24. UDP-N-acetylmuramoyl-L-alanyl-D-glutamyl-meso-2,6-diaminopimeloyl-D-alanyl-D-alanine synthetase, EC 6.3.2.15
   D-Alanyl-D-alanine + ATP + UDP-N-acetylmuramoyl-L-alanyl-D-gamma-glutamyl-meso-2,6-diaminopimelate => ADP + H+ + phosphate + UDP-N-acetylmuramoyl-L-alanyl-D-glutamyl-meso-2,6-diaminopimeloyl-D-alanyl-D-alanine  (cytosol)

25. phospho-N-acetylmuramoyl-pentapeptide-transferase (meso-2,6-diaminopimelate), EC 2.7.8.13
   Undecaprenyl phosphate + UDP-N-acetylmuramoyl-L-alanyl-D-glutamyl-meso-2,6-diaminopimeloyl-D-alanyl-D-alanine => Undecaprenyl-diphospho-N-acetylmuramoyl-L-alanyl-D-glutamyl-meso-2,6-diaminopimeloyl-D-alanyl-D-alanine + UMP  (cytosol)
   Genes: ACIN7338_RS16965

26. UDP-N-acetylglucosamine-N-acetylmuramyl-(pentapeptide)pyrophosphoryl-undecaprenol N-acetylglucosamine transferase, EC 2.4.1.227
   UDP-N-acetyl-alpha-D-glucosamine(2-) + Undecaprenyl-diphospho-N-acetylmuramoyl-L-alanyl-D-glutamyl-meso-2,6-diaminopimeloyl-D-alanyl-D-alanine => H+ + Undecaprenyl-diphospho-N-acetylmuramoyl-(N-acetylglucosamine)-L-ala-D-glu-meso-2,6-diaminopimeloyl-D-ala-D-ala + UDP  (cytosol)
   Genes: ACIN7338_RS17645

27. glutamine synthetase (uaagmda), EC 6.3.1.2
   ATP + Ammonium + Undecaprenyl-diphospho-N-acetylmuramoyl-(N-acetylglucosamine)-L-ala-D-glu-meso-2,6-diaminopimeloyl-D-ala-D-ala => ADP + H+ + phosphate + Undecaprenyl-diphospho-N-acetylmuramoyl-(N-acetylglucosamine)-L-alanyl-D-glutaminyl-meso-2,6-diaminopimeloyl-D-alanyl-D-alanine  (cytosol)
   Genes: ACIN7338_RS06000

28. Peptidoglycan subunit synthesis
   Peptidoglycan polymer (n-1 subunits) + H+ + Undecaprenyl-diphospho-N-acetylmuramoyl-(N-acetylglucosamine)-L-ala-D-glu-meso-2,6-diaminopimeloyl-D-ala-D-ala => Peptidoglycan polymer (n subunits) + CO2 + Undecaprenyl diphosphate  (cytosol)
   Genes: ACIN7338_RS24040 or ACIN7338_RS16950

29. undecaprenyl-diphosphatase, EC 3.6.1.27
   H2O + Undecaprenyl diphosphate => H+ + phosphate + Undecaprenyl phosphate  (cytosol)
   Genes: ACIN7338_RS12015

30. phospho-N-acetylmuramoyl-pentapeptide-transferase (gamma-glutamate), EC 2.7.8.13
   UDP-N-acetylmuramoyl-L-alanyl-gamma-D-glutamyl-L-lysyl-D-alanyl-D-alanine + Undecaprenyl phosphate => Undecaprenyl-diphospho-N-acetylmuramoyl-L-alanyl-gamma-D-glutamyl-L-lysyl-D-alanyl-D-alanine + UMP  (cytosol)
   Genes: ACIN7338_RS16965

31. UDP-N-acetylglucosamine-N-acetylmuramyl-(pentapeptide)pyrophosphoryl-undecaprenol N-acetylglucosamine transferase, EC 2.4.1.227
   Undecaprenyl-diphospho-N-acetylmuramoyl-L-alanyl-gamma-D-glutamyl-L-lysyl-D-alanyl-D-alanine + UDP-N-acetyl-alpha-D-glucosamine(2-) => H+ + Undecaprenyl-diphospho-N-acetylmuramoyl-(N-acetylglucosamine)-L-alanyl-gamma-D-glutamyl-L-lysyl-D-alanyl-D-alanine + UDP  (cytosol)
   Genes: ACIN7338_RS17645

32. glutamine synthetase (uaaGgla), EC 6.3.1.2
   ATP + Ammonium + Undecaprenyl-diphospho-N-acetylmuramoyl-(N-acetylglucosamine)-L-alanyl-gamma-D-glutamyl-L-lysyl-D-alanyl-D-alanine => ADP + H+ + phosphate + Undecaprenyl-diphospho-N-acetylmuramoyl-(N-acetylglucosamine)-L-alanyl-D-isoglutaminyl-L-lysyl-D-alanyl-D-alanine  (cytosol)
   Genes: ACIN7338_RS06000

33. Undecaprenyl diphosphate synthase, EC 2.5.1.31
   Farnesyl diphosphate + 8 Isopentenyl diphosphate => 8 Diphosphate + Undecaprenyl diphosphate  (cytosol)
   Genes: ACIN7338_RS18350

34. URFGTT, EC 2.1.1.-
   2-Octaprenyl-6-methoxy-1,4-benzoquinone + S-Adenosyl-L-methionine => 2-Octaprenyl-3-methyl-6-methoxy-1,4-benzoquinone + S-Adenosyl-L-homocysteine + H+  (cytosol)
   Genes: 903934.3.888_13.peg

Genes: ACIN7338_RS19300, ACIN7338_RS19305, 903934.3.2590_5_4.peg, ACIN7338_RS06000, ACIN7338_RS06585, ACIN7338_RS16965, ACIN7338_RS24040, ACIN7338_RS16950, 903934.3.2512_3.peg, ACIN7338_RS12675, ACIN7338_RS16520, ACIN7338_RS16975, ACIN7338_RS17645, ACIN7338_RS05385, ACIN7338_RS17640, ACIN7338_RS19025, ACIN7338_RS12015, ACIN7338_RS18350, 903934.3.888_13.peg